PWY-8443 in an organism or community that the file does not name
Subsystem of filtered-Reactions.tbl (DriesClose/Validation-PaRMMoSaHN), a genome-scale metabolic model of an organism or community that the file does not name. It holds 3 reactions and 4 genes.

1. L-serine ammonia-lyase, EC 4.3.1.17, 4.2.1.13
   L-Serine => Pyruvate + NH3  (cytosol)
   Genes: BPNJPA_06805 and BPNJPA_06810
   KEGG R00220, R00223; MetaNetX MNXR104339

2. alanine racemase, EC 5.1.1.10, 5.1.1.1
   L-Alanine <=> D-Alanine  (cytosol)
   Genes: BPNJPA_09070
   KEGG R00401; MetaNetX MNXR95693

3. L-threonine ammonia-lyase (2-oxobutanoate-forming), EC 4.3.1.19, 4.2.1.16
   L-Threonine => NH3 + 2-Oxobutyrate  (cytosol)
   Genes: BPNJPA_08595
   KEGG R00996; MetaNetX MNXR104714

Genes: BPNJPA_06805, BPNJPA_06810, BPNJPA_09070, BPNJPA_08595